# Cardiolipin Biosynthesis CL(a-13:0/i-13:0/i-14:0/i-15:0)[rac] (PW448354)

Organism: Mus musculus
Category: Metabolic
Propagated by homology from PW387135

## Summary
Cardiolipin (CL) is an important component of the inner mitochondrial membrane where it constitutes about 20% of the total lipid composition. It is essential for the optimal function of numerous enzymes that are involved in mitochondrial energy metabolism (Wikipedia). Cardiolipin biosynthesis occurs mainly in the mitochondria, but there also exists an alternative synthesis route for CDP-diacylglycerol that takes place in the endoplasmic reticulum. This second route may supplement this pathway. All membrane-localized enzymes are coloured dark green in the image. First, dihydroxyacetone phosphate (or glycerone phosphate) from glycolysis is used by the cytosolic enzyme glycerol-3-phosphate dehydrogenase [NAD(+)] to synthesize sn-glycerol 3-phosphate. Second, the mitochondrial outer membrane enzyme glycerol-3-phosphate acyltransferase esterifies an acyl-group to the sn-1 position of sn-glycerol 3-phosphate to form 1-acyl-sn-glycerol 3-phosphate (lysophosphatidic acid or LPA). Third, the enzyme 1-acyl-sn-glycerol-3-phosphate acyltransferase converts LPA into phosphatidic acid (PA or 1,2-diacyl-sn-glycerol 3-phosphate) by esterifying an acyl-group to the sn-2 position of the glycerol backbone. PA is then transferred to the inner mitochondrial membrane to continue cardiolipin synthesis. Fourth, magnesium-dependent phosphatidate cytidylyltransferase catalyzes the conversion of PA into CDP-diacylglycerol. Fifth, CDP-diacylglycerol--glycerol-3-phosphate 3-phosphatidyltransferase synthesizes phosphatidylglycerophosphate (PGP). Sixth, phosphatidylglycerophosphatase and protein-tyrosine phosphatase dephosphorylates PGP to form phosphatidylglycerol (PG). Last, cardiolipin synthase catalyzes the synthesis of cardiolipin by transferring a phosphatidyl group from a second CDP-diacylglycerol to PG. It requires a divalent metal cation cofactor.

## Reactions among these elements
1. Dihydroxyacetone phosphate + NADH => Glycerol 3-phosphate + NAD; catalysed by Glycerol-3-phosphate dehydrogenase [NAD(+)], cytoplasmic (Gpd1)
2. Anteisotridecanoyl-CoA + Glycerol 3-phosphate => Coenzyme A + LysoPA(a-13:0/0:0); catalysed by Glycerol-3-phosphate acyltransferase
3. LysoPA(a-13:0/0:0) + Isotridecanoyl-CoA => PA(a-13:0/i-13:0) + Coenzyme A; catalysed by 1-Acyl-sn-glycerol-3-phosphate acyltransferase epsilon
4. Cytidine triphosphate + PA(a-13:0/i-13:0) => Pyrophosphate + CDP-DG(a-13:0/i-13:0); catalysed by Phosphatidate cytidylyltransferase 2
5. CDP-DG(a-13:0/i-13:0) + Glycerol 3-phosphate => PGP(a-13:0/i-13:0) + Cytidine monophosphate; catalysed by CDP-diacylglycerol--glycerol-3-phosphate 3-phosphatidyltransferase, mitochondrial

## Proteins
Glycerol-3-phosphate dehydrogenase [NAD(+)], cytoplasmic (Gpd1, P13707); Glycerol-3-phosphate dehydrogenase [NAD(+)], cytoplasmic (Gpd1, Q5DTS5); 1-Acyl-sn-glycerol-3-phosphate acyltransferase epsilon (Agpat5, Q9D1E8); 1-acyl-sn-glycerol-3-phosphate acyltransferase epsilon (Agpat5, Q8CGN6); Phosphatidate cytidylyltransferase 2 (Cds2, Q99L43); Phosphatidate cytidylyltransferase 2 (Cds2, Q6NSU1); CDP-diacylglycerol--glycerol-3-phosphate 3-phosphatidyltransferase, mitochondrial (Pgs1, Q8BHF7); CDP-diacylglycerol--glycerol-3-phosphate 3-phosphatidyltransferase, mitochondrial (Pgs1, Q8R4R7); Phosphatidylglycerophosphatase and protein-tyrosine phosphatase 1 (Ptpmt1, Q66GT5); Phosphatidylglycerophosphatase and protein-tyrosine phosphatase 1 (Ptpmt1, Q9D622); Glycerol-3-phosphate acyltransferase; Cardiolipin synthase

## Genes in the diagram
Gpam, Crls1

## Metabolites
Anteisotridecanoyl-CoA; CDP-DG(a-13:0/i-13:0); CDP-DG(i-14:0/i-15:0); Coenzyme A; Cytidine monophosphate; Cytidine triphosphate; Dihydroxyacetone phosphate; Glycerol 3-phosphate; Hydrogen Ion; Isotridecanoyl-CoA; LysoPA(a-13:0/0:0); NAD; NADH; PA(a-13:0/i-13:0); PG(16:0/16:0); PGP(a-13:0/i-13:0); Phosphate; Pyrophosphate; Water